Reactions with no subsystem in an organism or community that the file does not name
Subsystem of CS_bin_22_pep (JianfengLiu1/Biohydrogen_GEMs_iMeta), a genome-scale metabolic model of an organism or community that the file does not name. It holds 108 reactions and 2 genes.

- ATP + Ammonia + UTP -> ADP + CTP + H+ + Phosphate in the cytosol. CTP synthase (NH3), encoded by CS_bin_22_GM000564.
- 0.000223 10-Formyltetrahydrofolate + 0.513689 L-Alanine + 0.000223 S-Adenosyl-L-methionine + 0.295792 L-Arginine + 0.241055 L-Asparagine + 0.241055 L-Aspartate + 54.1248 ATP + 0.005205 Calcium + 0.005205 Chloride + 0.000576 CoA + 0.0001 Co2+ + 0.133508 CTP + 0.000709 Copper + 0.09158 L-Cysteine + 0.026166 DATP + 0.027017 DCTP + 0.027017 DGTP + 0.026166 DTTP + 0.000223 FAD + 0.006715 Fe2+ + 0.007808 Iron (Fe3+) + 0.26316 L-Glutamine + 0.26316 L-Glutamate + 0.612638 Glycine + 0.215096 GTP + 48.6015 H2O + 0.094738 L-Histidine + 0.290529 L-Isoleucine + 0.195193 Potassium + 0.450531 L-Leucine + 0.343161 L-Lysine + 0.153686 L-Methionine + 0.008675 Magnesium + 0.000223 5,10-Methylenetetrahydrofolate + 0.000691 Manganese + 0.0001 Menaquinol 8 + 0.001831 NAD+ + 0.000447 NADP+ + 0.185265 L-Phenylalanine + 0.221055 L-Proline + 0.000223 Pyridoxal 5'-phosphate + 0.000223 Riboflavin C17H20N4O6 + 0.215792 L-Serine + 0.004338 Sulfate + 0.000223 5,6,7,8-Tetrahydrofolate + 0.000223 Thiamine diphosphate + 0.253687 L-Threonine + 0.056843 L-Tryptophan + 0.137896 L-Tyrosine + 0.1 Undecaprenyl-diphospho-N-acetylmuramoyl-(N-acetylglucosamine)-L-ala-D-glu-meso-2,6-diaminopimeloyl-D-ala-D-ala + 0.144104 UTP + 0.423162 L-Valine + 0.000341 Zinc -> 53.95 ADP + 53.95 H+ + 53.9457 Phosphate + 0.773903 Diphosphate in the cytosol. Biomass reaction, no gene assigned.
- ATP + L-Glutamate + Ammonia -> ADP + L-Glutamine + Phosphate in the cytosol. Glutamine synthetase, encoded by CS_bin_22_GM000356.
- 2 methylpropanoic acid <-> in the extracellular space. 2 methylpropanoic acid exchange, no gene assigned.
- 4-Aminobenzoate <-> in the extracellular space. 4 Aminobenzoate exchange, no gene assigned.
- 4-Hydroxy-benzyl alcohol <-> in the extracellular space. 4-Hydroxy-benzyl alcohol exchange, no gene assigned.
- L-alanine-D-glutamate-meso-2,6-diaminoheptanedioate-D-alanine <-> in the extracellular space. L-alanine-D-glutamate-meso-2,6-diaminoheptanedioate-D-alanine exchange, no gene assigned.
- L-alanine-D-glutamate-meso-2,6-diaminoheptanedioate <-> in the extracellular space. L-alanine-D-glutamate-meso-2,6-diaminoheptanedioate exchange, no gene assigned.
- Acetaldehyde <-> in the extracellular space. Acetaldehyde exchange, no gene assigned.
- N-Acetyl-D-glucosamine 1-phosphate <-> in the extracellular space. N-Acetyl-D-glucosamine 1-phosphate exchange, no gene assigned.
- N-Acetyl-D-glucosamine <-> in the extracellular space. N-Acetyl-D-glucosamine exchange, no gene assigned.
- N-Acetyl-D-mannosamine <-> in the extracellular space. N-Acetyl-D-mannosamine exchange, no gene assigned.
- N-Acetylneuraminate <-> in the extracellular space. N-Acetylneuraminate exchange, no gene assigned.
- R Acetoin <-> in the extracellular space. EX actn R LPAREN e RPAREN, no gene assigned.
- Adenosine <-> in the extracellular space. Adenosine exchange, no gene assigned.
- D-Alanine <-> in the extracellular space. D-Alanine exchange, no gene assigned.
- L-Alanine <-> in the extracellular space. L-Alanine exchange, no gene assigned.
- D-Alanyl-D-alanine <-> in the extracellular space. D-Alanyl-D-alanine exchange, no gene assigned.
- N-Acetyl-D-glucosamine(anhydrous)N-Acetylmuramic acid <-> in the extracellular space. N-Acetyl-D-glucosamine(anhydrous)N-Acetylmuramic acid exchange, no gene assigned.
- L-Arabinose <-> in the extracellular space. L-Arabinose exchange, no gene assigned.
- Arbutin 6-phosphate <-> in the extracellular space. 4-Hydroxy-benzyl alcohol exchange, no gene assigned.
- Arbutin <-> in the extracellular space. Arbutin exchange, no gene assigned.
- L-Arginine <-> in the extracellular space. L-Arginine exchange, no gene assigned.
- L-Asparagine <-> in the extracellular space. L-Asparagine exchange, no gene assigned.
- L-Aspartate <-> in the extracellular space. L-Aspartate exchange, no gene assigned.
- Benzoate <-> in the extracellular space. Benzoate exchange, no gene assigned.
- Calcium <-> in the extracellular space. Calcium exchange (EC 3.6.3.8), no gene assigned.
- Chloride <-> in the extracellular space. Chloride exchange, no gene assigned.
- CO2 <-> in the extracellular space. CO2 exchange, no gene assigned.
- Carbon monoxide <-> in the extracellular space. EX co LPAREN e RPAREN, no gene assigned.
- Co2+ <-> in the extracellular space. Co2+ exchange, no gene assigned.
- Copper <-> in the extracellular space. Cu2+ exchange, no gene assigned.
- L-Cysteine <-> in the extracellular space. L-Cysteine exchange, no gene assigned.
- Deoxycytidine <-> in the extracellular space. Deoxycytidine exchange, no gene assigned.
- Dodecanoate (n-C12:0) <-> in the extracellular space. Dodecanoate (n-C12:0) exchange, no gene assigned.
- Fe2+ <-> in the extracellular space. Fe2+ exchange, no gene assigned.
- Iron (Fe3+) <-> in the extracellular space. Fe3+ exchange, no gene assigned.
- Ferrypyoverdine P putida KT2440 specific <-> in the extracellular space. Ferrypyoverdine  P putida KT2440 specific  exchange, no gene assigned.
- N-Formimidoyl-L-glutamate <-> in the extracellular space. Exchange of N-Formimidoyl-L-Glutamate, no gene assigned.
- D-Fructose <-> in the extracellular space. D-Fructose exchange, no gene assigned.
- Beta D-Galactose <-> in the extracellular space. Beta D-Galactose exchange, no gene assigned.
- D-Galactose <-> in the extracellular space. D-Galactose exchange, no gene assigned.
- Galactitol <-> in the extracellular space. Galactitol exchange, no gene assigned.
- D-Glucosamine <-> in the extracellular space. D-Glucosamine exchange, no gene assigned.
- Glycolaldehyde <-> in the extracellular space. Glycolaldehyde exchange, no gene assigned.
- D-Glucose <-> in the extracellular space. D-Glucose exchange, no gene assigned.
- Alpha D-glucose <-> in the extracellular space. EX_glc__aD_e, no gene assigned.
- L-Glutamine <-> in the extracellular space. L-Glutamine exchange, no gene assigned.
- L-Glutamate <-> in the extracellular space. L-Glutamate exchange, no gene assigned.
- Glyoxylate <-> in the extracellular space. Glyoxylate exchange, no gene assigned.
- Glycine <-> in the extracellular space. Glycine exchange, no gene assigned.
- Glycine betaine <-> in the extracellular space. Glycine betaine exchange, no gene assigned.
- Glycerol 3-phosphate <-> in the extracellular space. Glycerol 3-phosphate exchange, no gene assigned.
- Reduced glutathione <-> in the extracellular space. Reduced glutathione exchange, no gene assigned.
- Hydrogen peroxide <-> in the extracellular space. Hydrogen peroxide exchange, no gene assigned.
- H2O <-> in the extracellular space. H2O exchange, no gene assigned.
- Hydrogen sulfide <-> in the extracellular space. Hydrogen sulfide exchange, no gene assigned.
- H+ <-> in the extracellular space. H+ exchange, no gene assigned.
- Hydroxylamine <-> in the extracellular space. EX_ham_e, no gene assigned.
- L-Histidine <-> in the extracellular space. L-Histidine exchange, no gene assigned.
- L-Homoserine <-> in the extracellular space. L-Homoserine exchange, no gene assigned.
- L-Isoleucine <-> in the extracellular space. L-Isoleucine exchange, no gene assigned.
- Myo-Inositol <-> in the extracellular space. Myo-Inositol exchange, no gene assigned.
- Potassium <-> in the extracellular space. K+ exchange, no gene assigned.
- L-Leucine <-> in the extracellular space. L-Leucine exchange, no gene assigned.
- Lipoate <-> in the extracellular space. Lipoate exchange, no gene assigned.
- L-Lysine <-> in the extracellular space. L-Lysine exchange, no gene assigned.
- M-Xylene <-> in the extracellular space. EX m xyl LPAREN e RPAREN, no gene assigned.
- Maltose <-> in the extracellular space. Maltose exchange, no gene assigned.
- Maltoheptaose <-> in the extracellular space. EX malthp LPAREN e RPAREN, no gene assigned.
- Maltohexaose <-> in the extracellular space. Maltohexaose exchange, no gene assigned.
- Maltotriose <-> in the extracellular space. Maltotriose exchange, no gene assigned.
- D-Mannose <-> in the extracellular space. D-Mannose exchange, no gene assigned.
- Methanol <-> in the extracellular space. Methanol exchange, no gene assigned.
- D-Methionine <-> in the extracellular space. D-Methionine exchange, no gene assigned.
- L-Methionine <-> in the extracellular space. L-Methionine exchange, no gene assigned.
- Magnesium <-> in the extracellular space. Mg exchange, no gene assigned.
- Manganese <-> in the extracellular space. Mn2+ exchange, no gene assigned.
- D-Mannitol 1-phosphate <-> in the extracellular space. D-Mannitol 1-phosphate exchange, no gene assigned.
- D-Mannitol <-> in the extracellular space. D-Mannitol exchange, no gene assigned.
- Ammonium <-> in the extracellular space. Ammonia exchange, no gene assigned.
- Nitrite <-> in the extracellular space. Nitrite exchange, no gene assigned.
- O2 <-> in the extracellular space. O2 exchange, no gene assigned.
- L Ornithine <-> in the extracellular space. Ornithine exchange, no gene assigned.
- Ornithine <-> in the extracellular space. Ornithine exchange, no gene assigned.
- L-Phenylalanine <-> in the extracellular space. L-Phenylalanine exchange, no gene assigned.
- Phosphate <-> in the extracellular space. Phosphate exchange, no gene assigned.
- Propanoyl phosphate <-> in the extracellular space. Propanoyl phosphate exchange, no gene assigned.
- Diphosphate <-> in the extracellular space. Diphosphate exchange, no gene assigned.
- L-Proline <-> in the extracellular space. L-Proline exchange, no gene assigned.
- Putrescine <-> in the extracellular space. Putrescine exchange, no gene assigned.
- Pyoverdine P putida specific <-> in the extracellular space. Pyoverdine  P putida specific  exchange, no gene assigned.
- D-Ribose <-> in the extracellular space. D-Ribose exchange, no gene assigned.
- Sulfur <-> in the extracellular space. EX s LPAREN e RPAREN, no gene assigned.
- D-Sorbitol <-> in the extracellular space. D-Sorbitol exchange, no gene assigned.
- L-Serine <-> in the extracellular space. L-Serine exchange, no gene assigned.
- Spermidine <-> in the extracellular space. Spermidine exchange, no gene assigned.
- L-Threonine <-> in the extracellular space. L-Threonine exchange, no gene assigned.
- Thymidine <-> in the extracellular space. Thymidine exchange, no gene assigned.
- Alpha,alpha'-Trehalose 6-phosphate <-> in the extracellular space. Alpha,alpha'-Trehalose 6-phosphate exchange, no gene assigned.
- Trehalose <-> in the extracellular space. Trehalose exchange, no gene assigned.
- L-Tryptophan <-> in the extracellular space. L-Tryptophan exchange, no gene assigned.
- L-Tyrosine <-> in the extracellular space. L-Tyrosine exchange, no gene assigned.
- Undecaprenyl diphosphate <-> in the extracellular space. Undecaprenyl diphosphate exchange, no gene assigned.
- Undecaprenyl phosphate <-> in the extracellular space. Undecaprenyl phosphate exchange, no gene assigned.
- Uridine <-> in the extracellular space. Uridine exchange, no gene assigned.
- L-Valine <-> in the extracellular space. L-Valine exchange, no gene assigned.
- Zinc <-> in the extracellular space. Zinc exchange, no gene assigned.

Genes: CS_bin_22_GM000564, CS_bin_22_GM000356